Transport, chloroplast in an organism or community that the file does not name
Subsystem of BiGG (Jingyi-Cai/OptME), a genome-scale metabolic model of an organism or community that the file does not name. It holds 183 reactions.
The model file names no subsystems; reactions are grouped by the subsystem or pathway that their identifiers have in BiGG, VMH, KEGG or MetaCyc, so a group may be only a fragment of its pathway.

1. 1-Aminocyclopropane-1-carboxylate transport, chloroplast
   1-Aminocyclopropane-1-carboxylate [cytosol] ⇌ 1-Aminocyclopropane-1-carboxylate [chloroplast]

2. 2,3-Dihydroxy-3-methylbutanoate transport, chloroplast
   (R)-2,3-Dihydroxy-3-methylbutanoate [cytosol] ⇌ (R)-2,3-Dihydroxy-3-methylbutanoate [chloroplast]

3. 2,3-Dihydroxy-3-methylpentanoate transport, chloroplast
   (R)-2,3-Dihydroxy-3-methylpentanoate [cytosol] ⇌ (R)-2,3-Dihydroxy-3-methylpentanoate [chloroplast]

4. 3-Carboxy-3-hydroxy-4-methylpentanoate transport, chloroplast
   3-Carboxy-3-hydroxy-4-methylpentanoate [cytosol] ⇌ 3-Carboxy-3-hydroxy-4-methylpentanoate [chloroplast]

5. Acetyl-CoA:CoA antiporter, chloroplast
   Acetyl-CoA [cytosol] + CoA [chloroplast] ⇌ Acetyl-CoA [chloroplast] + CoA [cytosol]

6. AIR transport, chloroplast
   5-amino-1-(5-phospho-D-ribosyl)imidazole [cytosol] ⇌ 5-amino-1-(5-phospho-D-ribosyl)imidazole [chloroplast] + H+ [chloroplast]

7. 5-Amino-1-(5-phospho-D-ribosyl)imidazole transport between the cytosol and chloroplast
   5-amino-1-(5-phospho-D-ribosyl)imidazole [cytosol] ⇌ 5-amino-1-(5-phospho-D-ribosyl)imidazole [chloroplast]

8. 2-oxoglutarate transport to chloroplast by sodium-ion symport
   2-Oxoglutarate [cytosol] + Sodium [cytosol] ⇌ 2-Oxoglutarate [chloroplast] + Sodium [chloroplast]

9. AKG/malate antiport
   2-Oxoglutarate [cytosol] + L-Malate [chloroplast] ⇌ 2-Oxoglutarate [chloroplast] + L-Malate [cytosol]

10. L-malate transport to chloroplast by sodium-ion symport
   L-Malate [cytosol] + Sodium [cytosol] ⇌ L-Malate [chloroplast] + Sodium [chloroplast]

11. Malate/oxaloacetate shuttle, chloroplast
   L-Malate [chloroplast] + Oxaloacetate [cytosol] ⇌ L-Malate [cytosol] + Oxaloacetate [chloroplast]

12. Malate/glutamate antiport
   L-Glutamate [chloroplast] + L-Malate [cytosol] → L-Glutamate [cytosol] + L-Malate [chloroplast]

13. Glutamate:Na+ symporter, chloroplast
   L-Glutamate [chloroplast] + Sodium [chloroplast] ⇌ L-Glutamate [cytosol] + Sodium [cytosol]

14. Beta-alanine transport, chloroplast
   Beta-Alanine [cytosol] ⇌ Beta-Alanine [chloroplast]

15. S-Adenosylmethioninamine transport via diffusion, chloroplast
   S-Adenosylmethioninamine [cytosol] ⇌ S-Adenosylmethioninamine [chloroplast]

16. Aspartate:Na+ symporter, chloroplast
   L-Aspartate [cytosol] + Sodium [cytosol] ⇌ L-Aspartate [chloroplast] + Sodium [chloroplast]

17. Amino acid transporter (asp-L), chloroplast
   L-Aspartate [cytosol] + H+ [cytosol] ⇌ L-Aspartate [chloroplast] + H+ [chloroplast]

18. CoA transporter, chloroplast
   CoA [cytosol] ⇌ CoA [chloroplast]

19. CTP transport via diffusion, chloroplast
   CTP [cytosol] ⇌ CTP [chloroplast]

20. Plastid nucleotide transporter (CTP/ATP antiport)
   ATP [chloroplast] + CTP [cytosol] ⇌ ATP [cytosol] + CTP [chloroplast]

21. Beta-fructose 6-phosphate transport, chloroplast
   Beta-D-Fructose 6-phosphate [chloroplast] → Beta-D-Fructose 6-phosphate [cytosol]

22. Fatty acid transport (16:0)
   Hexadecanoate (n-C16:0) [chloroplast] ⇌ Hexadecanoate (n-C16:0) [cytosol]

23. Fatty acid transport (18:1(11Z))
   Octadecenoate (n-C18:1) [chloroplast] ⇌ Octadecenoate (n-C18:1) [cytosol]

24. Fatty acid transport (18:1(9Z))
   Octadecenoate (18:1(9Z)) [chloroplast] ⇌ Octadecenoate (18:1(9Z)) [cytosol]

25. FAD transport by free diffusion, chloroplast
   FAD [cytosol] ⇌ FAD [chloroplast]

26. Ferrous iron transport, chloroplast
   Fe2+ [cytosol] → Fe2+ [chloroplast]

27. Ferric iron transport (ABC-type), chloroplast, EC 3.6.3.30
   ATP [cytosol] + Iron (Fe3+) [cytosol] + H2O [cytosol] → ADP [cytosol] + Iron (Fe3+) [chloroplast] + H+ [cytosol] + Phosphate [cytosol]

28. Formate transport out via proton symport, chloroplast
   Formate [chloroplast] + H+ [chloroplast] → Formate [cytosol] + H+ [cytosol]

29. Farnesyl pyrophosphate transport
   Farnesyl diphosphate [chloroplast] ⇌ Farnesyl diphosphate [cytosol]

30. Galactose:H+ symporter, chloroplast
   D-Galactose [cytosol] + H+ [cytosol] ⇌ D-Galactose [chloroplast] + H+ [chloroplast]

31. Glutamate:gamma-aminobutyrate antiporter, chloroplast irreversible
   4-Aminobutanoate [cytosol] + L-Glutamate [chloroplast] → 4-Aminobutanoate [chloroplast] + L-Glutamate [cytosol]

32. 4-aminobutanoate transport via diffusion, chloroplast
   4-Aminobutanoate [cytosol] ⇌ 4-Aminobutanoate [chloroplast]

33. Amino acid transporter (glu-L), chloroplast
   L-Glutamate [chloroplast] + H+ [chloroplast] → L-Glutamate [cytosol] + H+ [cytosol]

34. Glycerol:H+ symporter, chloroplast
   Glycerol [cytosol] + H+ [cytosol] ⇌ Glycerol [chloroplast] + H+ [chloroplast]

35. H2O transport, chloroplast
   H2O [cytosol] ⇌ H2O [chloroplast]

36. Homogentisate transport
   Homogentisate [cytosol] ⇌ Homogentisate [chloroplast]

37. Amino acid transporter (his-L), chloroplast
   H+ [cytosol] + L-Histidine [cytosol] ⇌ H+ [chloroplast] + L-Histidine [chloroplast]

38. IMP transport, chloroplast
   IMP [cytosol] ⇌ IMP [chloroplast]

39. Linoleic acid transport, chloroplast
   Linoleic acid (all cis C18:2) n-6 [cytosol] ⇌ Linoleic acid (all cis C18:2) n-6 [chloroplast]

40. 5,10-Methenyltetrahydrofolate uptake carrier, chloroplast
   H+ [cytosol] + 5,10-Methenyltetrahydrofolate [cytosol] ⇌ H+ [chloroplast] + 5,10-Methenyltetrahydrofolate [chloroplast]

41. Divalent cation (Mg2+) transport system, chloroplast
   Magnesium [cytosol] ⇌ Magnesium [chloroplast]

42. Nadh transport, chloroplast
   NADH [cytosol] → NADH [chloroplast]

43. NADPH transport
   NADPH [chloroplast] ⇌ NADPH [cytosol]

44. NADP transport  by free diffusion, chloroplast
   NADP+ [cytosol] ⇌ NADP+ [chloroplast]

45. Ammonia transport, chloroplast
   H+ [cytosol] + Ammonium [cytosol] ⇌ H+ [chloroplast] + Ammonium [chloroplast]

46. Nitrite transport, chloroplast
   Nitrite [cytosol] ⇌ Nitrite [chloroplast]

47. O2 transport (diffusion), chloroplast
   O2 [cytosol] ⇌ O2 [chloroplast]

48. Phosphoenolpyruvate:Pi antiporter, chloroplast
   Phosphoenolpyruvate [cytosol] + Phosphate [chloroplast] ⇌ Phosphoenolpyruvate [chloroplast] + Phosphate [cytosol]

49. Protoheme transport (chloroplast)
   Protoheme [chloroplast] ⇌ Protoheme [cytosol]

50. Palmitoyl-CoA transport (chloroplast)
   Palmitoyl-CoA (n-C16:0CoA) [cytosol] ⇌ Palmitoyl-CoA (n-C16:0CoA) [chloroplast]

51. Propanoate transport, chloroplast
   Propionate (n-C3:0) [cytosol] ⇌ Propionate (n-C3:0) [chloroplast]

52. Putrecine:proton antiporter (reversible), chloroplast
   H+ [chloroplast] + Putrescine [cytosol] ⇌ H+ [cytosol] + Putrescine [chloroplast]

53. Ribose 5-phosphate exchange, chloroplast
   Alpha-D-Ribose 5-phosphate [cytosol] ⇌ Alpha-D-Ribose 5-phosphate [chloroplast]

54. Riboflavin transport, chloroplast
   Riboflavin [cytosol] ⇌ Riboflavin [chloroplast]

55. Neutral amino acid transporter (ser-L), chloroplast
   Sodium [cytosol] + L-Serine [cytosol] ⇌ Sodium [chloroplast] + L-Serine [chloroplast]

56. Amino acid transporter (ser-L), chloroplast
   H+ [cytosol] + L-Serine [cytosol] ⇌ H+ [chloroplast] + L-Serine [chloroplast]

57. Sulfite tranport, chloroplast
   Sulfite [cytosol] ⇌ Sulfite [chloroplast]

58. Sulfolipid transport (18:1(11Z)/16:0)
   Sulfoquinovosyldiacylglycerol (1-(11Z)-octadecenoyl,2-hexadecanoyl, 18:1(11Z)/16:0) [chloroplast] ⇌ Sulfoquinovosyldiacylglycerol (1-(11Z)-octadecenoyl,2-hexadecanoyl, 18:1(11Z)/16:0) [cytosol]

59. Sulfolipid transport (18:1(9Z)/16:0)
   Sulfoquinovosyldiacylglycerol (1-(9Z)-octadecenoyl,2-hexadecanoyl, 18:1(9Z)/16:0) [chloroplast] ⇌ Sulfoquinovosyldiacylglycerol (1-(9Z)-octadecenoyl,2-hexadecanoyl, 18:1(9Z)/16:0) [cytosol]

60. Succinate-fumarate antiport, chloroplast
   Fumarate [chloroplast] + Succinate [cytosol] ⇌ Fumarate [cytosol] + Succinate [chloroplast]

61. Neutral amino acid transporter (thr-L), chloroplast
   Sodium [cytosol] + L-Threonine [cytosol] ⇌ Sodium [chloroplast] + L-Threonine [chloroplast]

62. Amino acid transporter (thr-L), chloroplast
   H+ [cytosol] + L-Threonine [cytosol] ⇌ H+ [chloroplast] + L-Threonine [chloroplast]

63. Tryptophan permease, chloroplast
   H+ [cytosol] + L-Tryptophan [cytosol] ⇌ H+ [chloroplast] + L-Tryptophan [chloroplast]

64. Photon transport, chloroplast
   Light [cytosol] → Light [chloroplast]

65. 6-Phosphogluconate: Pi antiporter
   6-Phospho-D-gluconate [cytosol] + Phosphate [chloroplast] ⇌ 6-Phospho-D-gluconate [chloroplast] + Phosphate [cytosol]

66. Xylulose-5-phosphate: Pi antiporter
   Phosphate [chloroplast] + D-Xylulose 5-phosphate [cytosol] ⇌ Phosphate [cytosol] + D-Xylulose 5-phosphate [chloroplast]

67. Glycerol-3-galactose transport to cytosol from plastid
   Galactosylglycerol [chloroplast] ⇌ Galactosylglycerol [cytosol]

68. 1,4-Dihydroxy-2-naphthoate transport from peroxisome to plastid
   1,4-Dihydroxy-2-naphthoate [peroxisome] ⇌ 1,4-Dihydroxy-2-naphthoate [chloroplast]

69. Alanine:Na+ symporter, chloroplast
   L-Alanine [chloroplast] + Sodium [chloroplast] ⇌ L-Alanine [cytosol] + Sodium [cytosol]

70. Amino acid transporter (Lys-L), chloroplast
   H+ [chloroplast] + L-Lysine [chloroplast] ⇌ H+ [cytosol] + L-Lysine [cytosol]

71. Chorismate transport via diffusion, chloroplast
   Chorismate [cytosol] ⇌ Chorismate [chloroplast]

72. 4-Methyl-2-oxopentanoate transport, chloroplast
   4-Methyl-2-oxopentanoate [cytosol] ⇌ 4-Methyl-2-oxopentanoate [chloroplast]

73. 3-Carboxy-4-methyl-2-oxopentanoate transport, chloroplast
   3-Carboxy-4-methyl-2-oxopentanoate [cytosol] ⇌ 3-Carboxy-4-methyl-2-oxopentanoate [chloroplast]

74. 3-Methyl-2-oxopentanoate transport, chloroplast
   (S)-3-Methyl-2-oxopentanoate [cytosol] ⇌ (S)-3-Methyl-2-oxopentanoate [chloroplast]

75. Anthranilate transport via diffusion, chloroplast
   Anthranilate [cytosol] ⇌ Anthranilate [chloroplast]

76. Phosphate transport, chloroplast
   H+ [cytosol] + Phosphate [cytosol] ⇌ H+ [chloroplast] + Phosphate [chloroplast]

77. Biotin transport from the cytosol to the plastid
   Biotin [cytosol] → Biotin [chloroplast]

78. GTP transport from cytosol to the chloroplast
   GTP [cytosol] → GTP [chloroplast]

79. Glyoxylate transport from chloroplast to the cytosol
   Glyoxylate [chloroplast] → Glyoxylate [cytosol]

80. L-methionine transport from chloroplast to the cytosol
   L-Methionine [chloroplast] → L-Methionine [cytosol]

81. Myo-Inositol transport from chloroplast to the cytosol
   Myo-Inositol [chloroplast] → Myo-Inositol [cytosol]

82. ADP:H+ symporter, chloroplast
   ADP [cytosol] + H+ [cytosol] ⇌ ADP [chloroplast] + H+ [chloroplast]

83. Uroporphyrinogen III transport out of chloroplast into the cytosol
   Uroporphyrinogen III [chloroplast] → Uroporphyrinogen III [cytosol]

84. THMPPP transport from the cytosol to the chloroplast
   Thiamin triphosphate [cytosol] → Thiamin triphosphate [chloroplast]

85. 1D-myo-Inositol 3-phosphate transport from the cytosol to the chloroplast
   1D-myo-Inositol 3-phosphate [cytosol] → 1D-myo-Inositol 3-phosphate [chloroplast]

86. Alpha-D-Ribose 1-phosphate transport from the cytosol to the chloroplast
   Alpha-D-Ribose 1-phosphate [cytosol] → Alpha-D-Ribose 1-phosphate [chloroplast]

87. Chloride:proton antiporter (2:1)
   Chloride [cytosol] + H+ [mitochondrion] ⇌ Chloride [mitochondrion] + H+ [cytosol]

88. 3-Phosphoadenylyl sulfate transport out of chloroplast into the cytosol
   3'-Phosphoadenylyl sulfate [chloroplast] → 3'-Phosphoadenylyl sulfate [cytosol]

89. PAPS:PAP antiporter, chloroplast
   Adenosine 3',5'-bisphosphate [cytosol] + 3'-Phosphoadenylyl sulfate [chloroplast] ⇌ Adenosine 3',5'-bisphosphate [chloroplast] + 3'-Phosphoadenylyl sulfate [cytosol]

90. UDP-6-sulfoquinovose
   UDP-6-sulfoquinovose [chloroplast] → UDP-6-sulfoquinovose [cytosol]

91. 2-Phosphoglycolate transport via passive diffusion, chloroplast
   2-Phosphoglycolate [chloroplast] ⇌ 2-Phosphoglycolate [cytosol]

92. Glycerate transport, chloroplast
   D-Glycerate 2-phosphate [cytosol] ⇌ D-Glycerate 2-phosphate [chloroplast]

93. Phosphoglycerate: Pi antiporter, chloroplast
   D-Glycerate 2-phosphate [cytosol] + Phosphate [chloroplast] ⇌ D-Glycerate 2-phosphate [chloroplast] + Phosphate [cytosol]

94. 3-Methyl-2-oxobutanoate transport, chloroplast
   3-Methyl-2-oxobutanoate [cytosol] ⇌ 3-Methyl-2-oxobutanoate [chloroplast]

95. 3-Phospho-D-glycerate transport via triose phosphate translocator (from chloroplast)
   3-Phospho-D-glycerate [cytosol] + Phosphate [chloroplast] ⇌ 3-Phospho-D-glycerate [chloroplast] + Phosphate [cytosol]

96. Gamma-aminobutyric acid permease, chloroplast
   4-Aminobutanoate [cytosol] + H+ [cytosol] → 4-Aminobutanoate [chloroplast] + H+ [chloroplast]

97. 5-Methylthioadenosine transport via diffusion, chloroplast
   5-Methylthioadenosine [cytosol] ⇌ 5-Methylthioadenosine [chloroplast]

98. 6-phospho-D-glucono-1,5-lactone transport via diffusion, chloroplast
   6-phospho-D-glucono-1,5-lactone [cytosol] ⇌ 6-phospho-D-glucono-1,5-lactone [chloroplast]

99. Efflux pump for O-acetylserine, chloroplast
   O-Acetyl-L-serine [chloroplast] → O-Acetyl-L-serine [cytosol]

100. Acetate transport, chloroplast
   Acetate [cytosol] ⇌ Acetate [chloroplast]

101. AMP transport, chloroplast
   AMP [cytosol] ⇌ AMP [chloroplast]

102. Aspartate semialdehyde transport, chloroplast
   L-Aspartate 4-semialdehyde [cytosol] ⇌ L-Aspartate 4-semialdehyde [chloroplast]

103. ADP/ATP transporter, chloroplast
   ADP [cytosol] + ATP [chloroplast] + 3 H+ [cytosol] → ADP [chloroplast] + ATP [cytosol] + 3 H+ [chloroplast]

104. CMP transport via diffusion, chloroplast
   CMP [cytosol] ⇌ CMP [chloroplast]

105. CO2 chloroplast transport
   CO2 [cytosol] ⇌ CO2 [chloroplast]

106. Dihydroxyacetone phosphate transport via triose-phosphate translocator (from chloroplast)
   Dihydroxyacetone phosphate [cytosol] + Phosphate [chloroplast] ⇌ Dihydroxyacetone phosphate [chloroplast] + Phosphate [cytosol]

107. Dimethylallyl-diphosphate transport
   Dimethylallyl diphosphate [chloroplast] ⇌ Dimethylallyl diphosphate [cytosol]

108. Ethanol transport to chloroplast (diffusion)
   Ethanol [cytosol] ⇌ Ethanol [chloroplast]

109. Fructose-6-phosphate transport via hexose-phosphate translocator, chloroplast
   Beta-D-Fructose 6-phosphate [chloroplast] + Phosphate [cytosol] → Beta-D-Fructose 6-phosphate [cytosol] + Phosphate [chloroplast]

110. Fatty acid transport (16:1(9Z))
   Hexadecenoate (n-C16:1) [chloroplast] ⇌ Hexadecenoate (n-C16:1) [cytosol]

111. Fatty acid transport (18:0)
   Octadecanoate (n-C18:0) [chloroplast] ⇌ Octadecanoate (n-C18:0) [cytosol]

112. FADH2 transport, chloroplast
   FADH2 [cytosol] ⇌ FADH2 [chloroplast]

113. Glucose 1-phosphate:pi antiporter, chloroplast
   D-Glucose 1-phosphate [cytosol] + Phosphate [chloroplast] ⇌ D-Glucose 1-phosphate [chloroplast] + Phosphate [cytosol]

114. Glyceraldehyde 3-phosphate transport via triose-phosphate translocator (from chloroplast)
   Glyceraldehyde 3-phosphate [cytosol] + Phosphate [chloroplast] ⇌ Glyceraldehyde 3-phosphate [chloroplast] + Phosphate [cytosol]

115. Alpha-glucose 6-phosphate:pi antiporter, chloroplast
   Alpha-D-glucose 6 phosphate [cytosol] + Phosphate [chloroplast] ⇌ Alpha-D-glucose 6 phosphate [chloroplast] + Phosphate [cytosol]

116. Beta-glucose 6-phosphate:pi antiporter, chloroplast
   Beta D glucose 6 phosphate [cytosol] + Phosphate [chloroplast] ⇌ Beta D glucose 6 phosphate [chloroplast] + Phosphate [cytosol]

117. Vacuolar amino acid transporter (gln-L), chloroplast
   L-Glutamine [cytosol] + H+ [cytosol] ⇌ L-Glutamine [chloroplast] + H+ [chloroplast]

118. Glycerol 3-phosphate transport (chloroplast)
   Glycerol 3-phosphate [chloroplast] → Glycerol 3-phosphate [cytosol]

119. Glycolate transport, chloroplast
   Glycolate [cytosol] ⇌ Glycolate [chloroplast]

120. Neutral amino acid transporter (gly), chloroplast
   Glycine [cytosol] + Sodium [cytosol] ⇌ Glycine [chloroplast] + Sodium [chloroplast]

121. Amino acid transporter (gly), chloroplast
   Glycine [cytosol] + H+ [cytosol] ⇌ Glycine [chloroplast] + H+ [chloroplast]

122. Geranyl pyrophosphate transport
   Geranyl diphosphate [chloroplast] ⇌ Geranyl diphosphate [cytosol]

123. Hydrogen transport, chloroplast
   Hydrogen [cytosol] ⇌ Hydrogen [chloroplast]

124. Hco3 transport, chloroplast
   H+ [cytosol] + Bicarbonate [cytosol] → H+ [chloroplast] + Bicarbonate [chloroplast]

125. Na/HCO3 cotransport, chloroplast
   Bicarbonate [cytosol] + Sodium [cytosol] ⇌ Bicarbonate [chloroplast] + Sodium [chloroplast]

126. Homocysteine transport, chloropalst
   L-Homocysteine [cytosol] ⇌ L-Homocysteine [chloroplast]

127. Isopentenyl-diphosphate transport
   Isopentenyl diphosphate [chloroplast] ⇌ Isopentenyl diphosphate [cytosol]

128. Mannose transport, chloroplast
   D-Mannose [cytosol] ⇌ D-Mannose [chloroplast]

129. Na+-translocating F-type ATPase, chloroplast, EC 3.6.3.15, 3.6.3.7
   ATP [chloroplast] + H2O [chloroplast] + Sodium [chloroplast] → ADP [chloroplast] + H+ [chloroplast] + Sodium [cytosol] + Phosphate [chloroplast]

130. Na+/H+ antiporter, chloroplast
   H+ [chloroplast] + Sodium [cytosol] ⇌ H+ [cytosol] + Sodium [chloroplast]

131. Voltage-sensitive Na+ channel, chloroplast
   Sodium [cytosol] ⇌ Sodium [chloroplast]

132. Nad transport, chloroplast
   NAD+ [cytosol] ⇌ NAD+ [chloroplast]

133. Pi:Na+ symporter, chloroplast
   Sodium [chloroplast] + Phosphate [chloroplast] → Sodium [cytosol] + Phosphate [cytosol]

134. Propanoyl-CoA transport, chloroplast
   Propanoyl-CoA [cytosol] ⇌ Propanoyl-CoA [chloroplast]

135. Prephenate transport, chloroplast
   Prephenate [cytosol] ⇌ Prephenate [chloroplast]

136. PPI chloroplast transport
   H+ [chloroplast] + Diphosphate [chloroplast] → Diphosphate [cytosol]

137. Pyruvate transport by free diffusion, chloroplast
   Pyruvate [cytosol] ⇌ Pyruvate [chloroplast]

138. Sodium-dependent pyruvate transporter, chloroplast
   Sodium [cytosol] + Pyruvate [cytosol] ⇌ Sodium [chloroplast] + Pyruvate [chloroplast]

139. Thiosulfate porter, chloroplast, EC 3.6.3.25
   ATP [cytosol] + H2O [cytosol] + Thiosulfate [cytosol] → ADP [cytosol] + H+ [cytosol] + Phosphate [cytosol] + Thiosulfate [chloroplast]

140. Tyrosine permease, chloroplast
   H+ [cytosol] + L-Tyrosine [cytosol] ⇌ H+ [chloroplast] + L-Tyrosine [chloroplast]

141. UDP-glucose antiporter, chloroplast
   UDP [chloroplast] + UDPglucose [cytosol] ⇌ UDP [cytosol] + UDPglucose [chloroplast]

142. UDP transport via diffusion, chloroplast
   UDP [cytosol] ⇌ H+ [chloroplast] + UDP [chloroplast]

143. Ribulose-5-phosphate: Pi antiporter
   Phosphate [chloroplast] + D-Ribulose 5-phosphate [cytosol] ⇌ Phosphate [cytosol] + D-Ribulose 5-phosphate [chloroplast]

144. 1-EPA-2-lysophosphatic acid transport to plastid from cytoplasm
   1-(5Z,8Z,11Z,14Z,17Z)-Eicosapentaenoyl-sn-glycerol-3-phosphate [cytosol] → 1-(5Z,8Z,11Z,14Z,17Z)-Eicosapentaenoyl-sn-glycerol-3-phosphate [chloroplast]

145. Glycerol-3-digalactose transport to cytosol from plastid
   3-(6-O-alpha-D-galactosyl-beta-D-Galactosyl)-sn-glycerol [chloroplast] ⇌ 3-(6-O-alpha-D-galactosyl-beta-D-Galactosyl)-sn-glycerol [cytosol]

146. Ascorbate transport between plastid and cytosol
   L-Ascorbate [cytosol] ⇌ L-Ascorbate [chloroplast]

147. Ascorbate exchange, thylakoid
   L-Ascorbate [chloroplast] → L-Ascorbate [thylakoid lumen]

148. Nonaprenyl diphosphate transport between mitochonria and plastid
   All-trans-Nonaprenyl diphosphate [mitochondrion] ⇌ All-trans-Nonaprenyl diphosphate [chloroplast]

149. Pyridoxal-5-phosphate transport between plastid and cytosol
   Pyridoxal 5'-phosphate [cytosol] ⇌ Pyridoxal 5'-phosphate [chloroplast]

150. 4-amino-5-hydroxymethyl-2-methylpyrimidine transport between plastid and cytosol
   4-Amino-5-hydroxymethyl-2-methylpyrimidine [cytosol] ⇌ 4-Amino-5-hydroxymethyl-2-methylpyrimidine [chloroplast]

151. Asparagine:Na+ symporter, chloroplast
   L-Asparagine [chloroplast] + Sodium [chloroplast] ⇌ L-Asparagine [cytosol] + Sodium [cytosol]

152. 2-Oxobutanoate transport, chloroplast
   2-Oxobutanoate [cytosol] ⇌ 2-Oxobutanoate [chloroplast]

153. Sulfate transport, chloroplast
   2 H+ [cytosol] + Sulfate [cytosol] ⇌ 2 H+ [chloroplast] + Sulfate [chloroplast]

154. ADP/ATP antiport, chloroplast
   ADP [cytosol] + ATP [chloroplast] ⇌ ADP [chloroplast] + ATP [cytosol]

155. FMN transport from the cytosol to the plastid
   FMN [cytosol] → FMN [chloroplast]

156. Thiamine transport to the cytosol from the plastid
   Thiamin [chloroplast] → Thiamin [cytosol]

157. Thiamine diphosphate transport from the cytosol to the plastid
   Thiamine diphosphate [cytosol] → Thiamine diphosphate [chloroplast]

158. UTP transport from cytosol to the chloroplast
   UTP [cytosol] → UTP [chloroplast]

159. UDP transport from chloroplast to the cytosol
   UDP [chloroplast] → UDP [cytosol]

160. Hydrogen sulfide diffusion between the cytosol and chloroplast
   Hydrogen sulfide [chloroplast] → Hydrogen sulfide [cytosol]

161. Biliverdin transport from cytosol to the chloroplast
   Biliverdin cytosol [cytosol] → Biliverdin cytosol [chloroplast]

162. Adenosine 5"-phosphosulfate transport, chloroplast
   Adenosine 5'-phosphosulfate [cytosol] ⇌ Adenosine 5'-phosphosulfate [chloroplast]

163. Lipoamide transport from the cytosol to the chloroplast
   Lipoamide [cytosol] → Lipoamide [chloroplast]

164. 5"-Deoxyadenosine transport from the chloroplast to the cytosol
   5'-Deoxyadenosine [chloroplast] → 5'-Deoxyadenosine [cytosol]

165. Ornithine transport from the cytosol to the chloroplast
   Ornithine [cytosol] ⇌ Ornithine [chloroplast]

166. Pyridoxine phosphate transport from the cytosol to the chloroplast
   Pyridoxine 5'-phosphate [cytosol] → Pyridoxine 5'-phosphate [chloroplast]

167. Coproporphyrinogen III transport from the cytosol to the chloroplast
   Coproporphyrinogen III [cytosol] ⇌ Coproporphyrinogen III [chloroplast]

168. Chloride:proton antiporter (2:1)
   Chloride [cytosol] + H+ [chloroplast] ⇌ Chloride [chloroplast] + H+ [cytosol]

169. Dehydroascorbate exchange, thylakoid
   Dehydroascorbate [thylakoid lumen] → Dehydroascorbate [chloroplast]

170. Vacuolar amino acid transporter (ile-L), chloroplast
   H+ [cytosol] + L-Isoleucine [cytosol] ⇌ H+ [chloroplast] + L-Isoleucine [chloroplast]

171. Amino acid transporter (Ile-L), chloroplast
   L-Isoleucine [chloroplast] + Sodium [chloroplast] ⇌ L-Isoleucine [cytosol] + Sodium [cytosol]

172. Vacuolar amino acid transporter (leu-L), chloroplast
   H+ [cytosol] + L-Leucine [cytosol] ⇌ H+ [chloroplast] + L-Leucine [chloroplast]

173. Amino acid transporter (Leu-L), chloroplast
   L-Leucine [chloroplast] + Sodium [chloroplast] ⇌ L-Leucine [cytosol] + Sodium [cytosol]

174. Phenylalanine transport, chloroplast
   L-Phenylalanine [cytosol] ⇌ L-Phenylalanine [chloroplast]

175. Amino acid transporter (Phe-L), chloroplast
   H+ [chloroplast] + L-Phenylalanine [chloroplast] ⇌ H+ [cytosol] + L-Phenylalanine [cytosol]

176. UMP transport via diffusion, chloroplast
   UMP [cytosol] ⇌ H+ [chloroplast] + UMP [chloroplast]

177. UDP-galactose:UMP antiporter, chloroplast
   UDPgalactose [cytosol] + UMP [chloroplast] ⇌ UDPgalactose [chloroplast] + UMP [cytosol]

178. Amino acid transporter (Cys-L), chloroplast
   L-Cysteine [chloroplast] + H+ [chloroplast] ⇌ L-Cysteine [cytosol] + H+ [cytosol]

179. Cysteine transport, chloroplast
   L-Cysteine [cytosol] ⇌ L-Cysteine [chloroplast]

180. S-Adenosyl-L-methionine reversible transport, chloroplast
   S-Adenosyl-L-homocysteine [cytosol] + S-Adenosyl-L-methionine [chloroplast] ⇌ S-Adenosyl-L-homocysteine [chloroplast] + S-Adenosyl-L-methionine [cytosol]

181. S-adenosyl methionine transport from the cytosol to the plastid
   S-Adenosyl-L-methionine [cytosol] ⇌ S-Adenosyl-L-methionine [chloroplast]

182. Amino acid transporter (val-L), chloroplast
   H+ [cytosol] + L-Valine [cytosol] ⇌ H+ [chloroplast] + L-Valine [chloroplast]

183. Amino acid transporter (Val-L), chloroplast
   Sodium [chloroplast] + L-Valine [chloroplast] ⇌ Sodium [cytosol] + L-Valine [cytosol]